Lactobacillus plantarum strain Nizo2485 (Tjmoutinho/Lactobacillus): Retinol metabolism
Organism: Lactiplantibacillus plantarum
4 reactions and 6 genes.
The model file names no subsystems; reactions are grouped by the subsystem or pathway that their identifiers have in BiGG, VMH, KEGG or MetaCyc, so a group may be only a fragment of its pathway.

- Palmitoyl-CoA + Retinol <=> CoA + Retinol palmitate in the cytosol. Palmitoyl-CoA:retinol O-acyltransferase (EC 2.3.1.76), encoded by 1590_._204_._peg_._2129.
- Retinol + Acyl-CoA <=> CoA + H+ + Retinyl ester in the cytosol. Acyl-CoA:retinol O-acyltransferase (EC 2.3.1.76), encoded by 1590_._204_._peg_._2129.
- NAD + Retinol <=> NADH + H+ + Retinal in the cytosol. Retinol:NAD+ oxidoreductase (EC 1.1.1.1, 1.1.1.105), encoded by 1590_._204_._peg_._1080 or 1590_._204_._peg_._1650 or 1590_._204_._peg_._2749 or 1590_._204_._peg_._2900 or 1590_._204_._peg_._413.
- Palmitoyl-CoA + 11-cis-Retinol <=> CoA + 11-cis-Retinyl palmitate in the cytosol. Palmitoyl-CoA:retinol O-acyltransferase (EC 2.3.1.76), encoded by 1590_._204_._peg_._2129.